Arginine biosynthesis - Erwinia amylovora CFBP1430
KEGG pathway eam00220
Organism: Erwinia amylovora CFBP1430 (Prokaryotes > Bacteria > Enterobacteria > Erwinia)
Projected from a reference pathway through KEGG orthologs, so not all of it need apply to this organism.
Class: Metabolism > Amino acid metabolism

## Ornithine biosynthesis, glutamate => ornithine (module M00028, complete in this genome)
1) L-Glutamate => N-Acetyl-L-glutamate. Acetyl-CoA + L-Glutamate <=> CoA + N-Acetyl-L-glutamate (R00259, EC 2.3.1.1). Catalysed by amino-acid N-acetyltransferase: argA (EAMY_0714).
2) N-Acetyl-L-glutamate => N-Acetyl-L-glutamate 5-phosphate. ATP + N-Acetyl-L-glutamate <=> ADP + N-Acetyl-L-glutamate 5-phosphate (R02649, EC 2.7.2.8). Catalysed by acetylglutamate kinase: argB (EAMY_0144).
3) N-Acetyl-L-glutamate 5-phosphate => N-Acetyl-L-glutamate 5-semialdehyde. N-Acetyl-L-glutamate 5-semialdehyde + Orthophosphate + NADP+ <=> N-Acetyl-L-glutamate 5-phosphate + NADPH + H+ (R03443, EC 1.2.1.38). Catalysed by N-acetyl-gamma-glutamyl-phosphate reductase: argC (EAMY_1553).
4) N-Acetyl-L-glutamate 5-semialdehyde => N-Acetylornithine. N-Acetylornithine + 2-Oxoglutarate <=> N-Acetyl-L-glutamate 5-semialdehyde + L-Glutamate (R02283, EC 2.6.1.11). Catalysed by acetylornithine/N-succinyldiaminopimelate aminotransferase: argD (EAMY_3415).
5) N-Acetylornithine => L-Ornithine. N-Acetylornithine + H2O <=> Acetate + L-Ornithine (R00669, EC 3.5.1.16). Catalysed by acetylornithine deacetylase: argE (EAMY_0143).

## Arginine biosynthesis, ornithine => arginine (module M00844, complete in this genome)
1) Carbamoyl phosphate + L-Ornithine => L-Citrulline. Carbamoyl phosphate + L-Ornithine <=> Orthophosphate + L-Citrulline (R01398, EC 2.1.3.3). Catalysed by ornithine carbamoyltransferase: argI (EAMY_0367).
2) L-Citrulline + L-Aspartate => N-(L-Arginino)succinate. ATP + L-Citrulline + L-Aspartate <=> AMP + Diphosphate + N-(L-Arginino)succinate (R01954, EC 6.3.4.5). Catalysed by argininosuccinate synthase: argG (EAMY_0145).
3) N-(L-Arginino)succinate => L-Arginine + Fumarate. N-(L-Arginino)succinate <=> Fumarate + L-Arginine (R01086, EC 4.3.2.1). Catalysed by argininosuccinate lyase: argH (EAMY_0146).

## Ornithine-ammonia cycle (module M00978, partly present)
1) Ammonia => L-Glutamine. ATP + L-Glutamate + Ammonia <=> ADP + Orthophosphate + L-Glutamine (R00253, EC 6.3.1.2). Catalysed by glutamine synthetase: glnA (EAMY_0036).
2) L-Glutamine => Carbamoyl phosphate. 2 ATP + L-Glutamine + HCO3- + H2O <=> 2 ADP + Orthophosphate + L-Glutamate + Carbamoyl phosphate (R00575, EC 6.3.5.5). Catalysed by carbamoyl-phosphate synthase large subunit: carB (EAMY_2931); carbamoyl-phosphate synthase small subunit: carA (EAMY_2932).
3) Carbamoyl phosphate => L-Citrulline. Reaction R01398 (argI), as in step 1 of module M00844.
4) L-Citrulline => N-(L-Arginino)succinate. Reaction R01954 (argG), as in step 2 of module M00844.
5) N-(L-Arginino)succinate => L-Arginine. Reaction R01086 (argH), as in step 3 of module M00844.
6) L-Arginine => CO2 + Ammonia. Reaction R13308. No gene is listed for this step.

## Further reactions
* N-Acetyl-L-citrulline => L-Citrulline. N-Acetyl-L-citrulline + H2O <=> Acetate + L-Citrulline (R09107, EC 3.5.1.16). Catalysed by acetylornithine deacetylase: argE.
* L-Glutamate <=> Ammonia. L-Glutamate + NAD+ + H2O <=> 2-Oxoglutarate + Ammonia + NADH + H+ (R00243, EC 1.4.1.3). Catalysed by glutamate dehydrogenase (NAD(P)+): gdhA (EAMY_1755).
* L-Glutamate <=> Ammonia. L-Glutamate + NADP+ + H2O <=> 2-Oxoglutarate + Ammonia + NADPH + H+ (R00248, EC 1.4.1.3). Catalysed by glutamate dehydrogenase (NAD(P)+): gdhA.
* L-Glutamine => Ammonia. L-Glutamine + H2O <=> L-Glutamate + Ammonia (R00256, EC 3.5.1.2, 6.3.5.5). Catalysed by glutaminase: yneH (EAMY_1796); carbamoyl-phosphate synthase large subunit: carB; carbamoyl-phosphate synthase small subunit: carA.
* 2-Oxoglutarate => L-Glutamate. L-Alanine + 2-Oxoglutarate <=> Pyruvate + L-Glutamate (R00258, EC 2.6.1.2). Catalysed by alanine-synthesizing transaminase: aat3 (EAMY_2376).
* 2-Oxoglutarate => L-Glutamate. L-Aspartate + 2-Oxoglutarate <=> Oxaloacetate + L-Glutamate (R00355, EC 2.6.1.1). Catalysed by aspartate aminotransferase: aspC (EAMY_1363).

## Compounds on the reference map, across all species
CO2; Ammonia; L-Glutamate; 2-Oxoglutarate; L-Aspartate; L-Arginine; L-Glutamine; L-Ornithine; Urea; Fumarate; Carbamoyl phosphate; L-Citrulline; N-Acetylornithine; N-Acetyl-L-glutamate; Urea-1-carboxylate; N-Acetyl-L-glutamate 5-semialdehyde; N-(L-Arginino)succinate; N-Acetyl-L-glutamate 5-phosphate; N-Acetyl-L-citrulline; LysW-L-glutamate; LysW-L-glutamyl 5-phosphate; LysW-L-glutamate 5-semialdehyde; LysW-L-ornithine

## Modules complete in this genome
* Ornithine biosynthesis, glutamate => ornithine (M00028)
* Arginine biosynthesis, ornithine => arginine (M00844)

## Related pathways
* Citrate cycle (TCA cycle); Pyrimidine metabolism; Alanine, aspartate and glutamate metabolism; Arginine and proline metabolism; D-Amino acid metabolism; Nitrogen metabolism
